AGORA2 Staphylococcus aureus M0270: Purine synthesis
Organism: Staphylococcus aureus M0270
11 reactions and 12 genes.

reaction | equation | compartment | EC | gene rule | PMID
ADSL1r: adenylsuccinate lyase | N6-(1,2-Dicarboxyethyl)-AMP <-> AMP + Fumarate | cytosol | 4.3.2.2 | B957_RS17575 | -
ADSL2r: adenylosuccinate lyase | (S)-2-[5-Amino-1-(5-phospho-D-ribosyl)imidazole-4-carboxamido]succinate <-> 5-Amino-1-(5-Phospho-D-ribosyl)imidazole-4-carboxamide + Fumarate | cytosol | 4.3.2.2 | B957_RS17575 | -
AICART: Phosphoribosylaminoimidazolecarboxamide Formyltransferase | 10-Formyltetrahydrofolate + 5-Amino-1-(5-Phospho-D-ribosyl)imidazole-4-carboxamide <-> 5-Formamido-1-(5-phospho-D-ribosyl)imidazole-4-carboxamide + 5,6,7,8-Tetrahydrofolate | cytosol | 2.1.2.3 | 1224924.3.1547_12.peg | -
IMPC: IMP Cyclohydrolase | H2O + IMP <-> 5-Formamido-1-(5-phospho-D-ribosyl)imidazole-4-carboxamide | cytosol | 2.1.2.3, 3.5.4.10 | 1224924.3.1547_12.peg | -
GLUPRT: Glutamine Phosphoribosyldiphosphate Amidotransferase | L-glutamine + H2O + 5-Phospho-alpha-D-ribose 1-diphosphate -> L-glutamate + Diphosphate + 5-Phospho-beta-D-ribosylamine | cytosol | 2.4.2.14 | 1224924.3.1544.peg | -
PRAGS: phosphoribosylglycinamide synthetase | ATP + Glycine + 5-Phospho-beta-D-ribosylamine -> ADP + N1-(5-Phospho-D-ribosyl)glycinamide + H+ + phosphate | cytosol | 6.3.4.13 | 1224924.3.1548.peg | -
GARFTi: phosphoribosylglycinamide formyltransferase, irreversible | 10-Formyltetrahydrofolate + N1-(5-Phospho-D-ribosyl)glycinamide -> N2-Formyl-N1-(5-phospho-D-ribosyl)glycinamide + H+ + 5,6,7,8-Tetrahydrofolate | cytosol | 2.1.2.2 | 1224924.3.1546_3.peg | -
PRFGS: Phosphoribosylformylglycinamidine Synthase | ATP + N2-Formyl-N1-(5-phospho-D-ribosyl)glycinamide + L-glutamine + H2O -> ADP + 2-(Formamido)-N1-(5-phospho-D-ribosyl)acetamidine + L-glutamate + H+ + phosphate | cytosol | 6.3.5.3 | 1224924.3.1541_7.peg or 1224924.3.1542_6.peg or 1224924.3.1543_5.peg | -
PRAIS: phosphoribosylaminoimidazole synthase | ATP + 2-(Formamido)-N1-(5-phospho-D-ribosyl)acetamidine -> ADP + 5-amino-1-(5-phospho-D-ribosyl)imidazole + 2 H+ + phosphate | cytosol | 6.3.3.1 | 1224924.3.1545_8.peg | -
AIRC4: Phosphoribosylaminoimidazole carboxylase | 5-amino-1-(5-phospho-D-ribosyl)imidazole + ATP + Bicarbonate -> 5-amino-1-(5-phospho-D-ribosyl)imidazole-4-carboxylate + ADP + H+ + phosphate | cytosol | 4.1.1.21 | 1224924.3.1538_22.peg or 1224924.3.1539_15.peg | -
PRASCSi: phosphoribosylaminoimidazolesuccinocarboxamide synthase | 5-amino-1-(5-phospho-D-ribosyl)imidazole-4-carboxylate + L-aspartate + ATP -> (S)-2-[5-Amino-1-(5-phospho-D-ribosyl)imidazole-4-carboxamido]succinate + ADP + H+ + phosphate | cytosol | 6.3.2.6 | 1224924.3.1540_10.peg | -

Genes: B957_RS17575, 1224924.3.1547_12.peg, 1224924.3.1538_22.peg, 1224924.3.1539_15.peg, 1224924.3.1546_3.peg, 1224924.3.1544.peg, 1224924.3.1548.peg, 1224924.3.1545_8.peg, 1224924.3.1540_10.peg, 1224924.3.1541_7.peg, 1224924.3.1542_6.peg, 1224924.3.1543_5.peg